Fatty acid elongation in Yarrowia lipolytica CLIB122
Subsystem of blankName (JBiaggi/GECKO), a genome-scale metabolic model of Yarrowia lipolytica CLIB122. It holds 34 reactions and 13 genes.

1. fatty-acid--CoA ligase (decanoate) (399)
   CoA + ATP + decanoate -> decanoyl-CoA + AMP + diphosphate  (peroxisome)
   Genes: YALI0E16016g

2. fatty-acid--CoA ligase (dodecanoate) (400)
   CoA + ATP + laurate -> lauroyl-CoA + AMP + diphosphate  (peroxisome)
   Genes: YALI0E16016g

3. fatty-acid--CoA ligase (hexadecanoate) (402)
   CoA + ATP + palmitate -> palmitoyl-CoA + AMP + diphosphate  (peroxisome)
   Genes: YALI0E16016g

4. fatty-acid--CoA ligase (octanoate) (410)
   CoA + ATP + octanoate -> octanoyl-CoA + AMP + diphosphate  (peroxisome)
   Genes: YALI0E16016g

5. fatty-acid--CoA ligase (tetradecanoate) (412)
   CoA + ATP + myristate -> myristoyl-CoA + AMP + diphosphate  (peroxisome)
   Genes: YALI0E16016g

6. elongase I (3-oxotetradecanoyl-CoA) (2154)
   H+_p+1 + lauroyl-CoA + malonyl-CoA -> CoA + CO2 + 3-oxotetradecanoyl-CoA  (endoplasmic reticulum membrane)
   Genes: YALI0B20196g

7. B-ketoacyl-CoA reductase ((S)-3-hydroxytetradecanoyl-CoA) (2161)
   H+_p+1 + 3-oxotetradecanoyl-CoA + NADPH -> NADP(+) + (S)-3-hydroxytetradecanoyl-CoA  (endoplasmic reticulum membrane)
   Genes: YALI0A06787g

8. B-hydroxyacyl-CoA dehydratase (trans-tetradec-2-enoyl-CoA) (2168)
   (S)-3-hydroxytetradecanoyl-CoA <-> H2O + trans-tetradec-2-enoyl-CoA  (endoplasmic reticulum membrane)
   Genes: YALI0F11935g

9. trans-2-enoyl-CoA reductase (n-C14:0CoA) (2175)
   H+_p+1 + NADPH + trans-tetradec-2-enoyl-CoA -> myristoyl-CoA + NADP(+)  (endoplasmic reticulum membrane)
   Genes: YALI0A04983g

10. elongase I (3-oxopalmitoyl-CoA) (2155)
   H+_p+1 + malonyl-CoA + myristoyl-CoA -> CoA + CO2 + 3-oxopalmitoyl-CoA  (endoplasmic reticulum membrane)
   Genes: YALI0B20196g

11. B-ketoacyl-CoA reductase ((S)-3-hydroxypalmitoyl-CoA) (2162)
   H+_p+1 + 3-oxopalmitoyl-CoA + NADPH -> NADP(+) + (S)-3-hydroxypalmitoyl-CoA  (endoplasmic reticulum membrane)
   Genes: YALI0A06787g

12. B-hydroxyacyl-CoA dehydratase (trans-hexadec-2-enoyl-CoA) (2169)
   (S)-3-hydroxypalmitoyl-CoA <-> H2O + trans-hexadec-2-enoyl-CoA  (endoplasmic reticulum membrane)
   Genes: YALI0F11935g

13. trans-2-enoyl-CoA reductase (n-C16:0CoA) (2176)
   H+_p+1 + NADPH + trans-hexadec-2-enoyl-CoA -> palmitoyl-CoA + NADP(+)  (endoplasmic reticulum membrane)
   Genes: YALI0A04983g

14. elongase II (3-oxooctadecanoyl-CoA) (2156)
   H+_p+1 + malonyl-CoA + palmitoyl-CoA -> CoA + CO2 + 3-oxooctadecanoyl-CoA  (endoplasmic reticulum membrane)
   Genes: YALI0B20196g

15. B-ketoacyl-CoA reductase (3-hydroxyoctadecanoyl-CoA) (2163)
   H+_p+1 + 3-oxooctadecanoyl-CoA + NADPH -> NADP(+) + 3-hydroxyoctadecanoyl-CoA  (endoplasmic reticulum membrane)
   Genes: YALI0A06787g

16. B-hydroxyacyl-CoA dehydratase (trans-octadec-2-enoyl-CoA) (2170)
   3-hydroxyoctadecanoyl-CoA <-> H2O + trans-octadec-2-enoyl-CoA  (endoplasmic reticulum membrane)
   Genes: YALI0F11935g

17. trans-2-enoyl-CoA reductase (n-C18:0CoA) (2177)
   H+_p+1 + NADPH + trans-octadec-2-enoyl-CoA -> stearoyl-CoA + NADP(+)  (endoplasmic reticulum membrane)
   Genes: YALI0A04983g

18. elongase II or III (3-oxoicosanoyl-CoA) (2157)
   H+_p+1 + malonyl-CoA + stearoyl-CoA -> CoA + CO2 + 3-oxoicosanoyl-CoA  (endoplasmic reticulum membrane)
   Genes: YALI0B20196g

19. B-ketoacyl-CoA reductase (3-hydroxyicosanoyl-CoA) (2164)
   H+_p+1 + 3-oxoicosanoyl-CoA + NADPH -> NADP(+) + 3-hydroxyicosanoyl-CoA  (endoplasmic reticulum membrane)
   Genes: YALI0A06787g

20. B-hydroxyacyl-CoA dehydratase (trans-icos-2-enoyl-CoA) (2171)
   3-hydroxyicosanoyl-CoA <-> H2O + trans-icos-2-enoyl-CoA  (endoplasmic reticulum membrane)
   Genes: YALI0F11935g

21. trans-2-enoyl-CoA reductase (n-C20:0CoA) (2178)
   H+_p+1 + NADPH + trans-icos-2-enoyl-CoA -> icosanoyl-CoA + NADP(+)  (endoplasmic reticulum membrane)
   Genes: YALI0A04983g

22. elongase II or III (3-oxodocosanoyl-CoA) (2158)
   H+_p+1 + malonyl-CoA + icosanoyl-CoA -> CoA + CO2 + 3-oxodocosanoyl-CoA  (endoplasmic reticulum membrane)
   Genes: YALI0B20196g

23. B-ketoacyl-CoA reductase (3-hydroxydocosanoyl-CoA) (2165)
   H+_p+1 + 3-oxodocosanoyl-CoA + NADPH -> NADP(+) + 3-hydroxydocosanoyl-CoA  (endoplasmic reticulum membrane)
   Genes: YALI0A06787g

24. B-hydroxyacyl-CoA dehydratase (trans-docos-2-enoyl-CoA) (2172)
   3-hydroxydocosanoyl-CoA <-> H2O + trans-docos-2-enoyl-CoA  (endoplasmic reticulum membrane)
   Genes: YALI0F11935g

25. trans-2-enoyl-CoA reductase (n-C22:0CoA) (2179)
   H+_p+1 + NADPH + trans-docos-2-enoyl-CoA -> docosanoyl-CoA + NADP(+)  (endoplasmic reticulum membrane)
   Genes: YALI0A04983g

26. elongase II or III (3-oxotetracosanoyl-CoA) (2159)
   H+_p+1 + malonyl-CoA + docosanoyl-CoA -> CoA + CO2 + 3-oxotetracosanoyl-CoA  (endoplasmic reticulum membrane)
   Genes: YALI0B20196g

27. B-ketoacyl-CoA reductase (3-hydroxytetracosanoyl-CoA) (2166)
   H+_p+1 + 3-oxotetracosanoyl-CoA + NADPH -> NADP(+) + 3-hydroxytetracosanoyl-CoA  (endoplasmic reticulum membrane)
   Genes: YALI0A06787g

28. B-hydroxyacyl-CoA dehydratase (trans-tetracos-2-enoyl-CoA) (2173)
   3-hydroxytetracosanoyl-CoA <-> H2O + trans-tetracos-2-enoyl-CoA  (endoplasmic reticulum membrane)
   Genes: YALI0F11935g

29. trans-2-enoyl-CoA reductase (n-C24:0CoA) (2180)
   H+_p+1 + NADPH + trans-tetracos-2-enoyl-CoA -> tetracosanoyl-CoA + NADP(+)  (endoplasmic reticulum membrane)
   Genes: YALI0A04983g

30. elongase III (3-oxohexacosanoyl-CoA) (2160)
   H+_p+1 + malonyl-CoA + tetracosanoyl-CoA -> CoA + CO2 + 3-oxohexacosanoyl-CoA  (endoplasmic reticulum membrane)
   Genes: YALI0B20196g

31. B-ketoacyl-CoA reductase ((S)-3-hydroxyhexacosanoyl-CoA) (2167)
   H+_p+1 + 3-oxohexacosanoyl-CoA + NADPH -> NADP(+) + (S)-3-hydroxyhexacosanoyl-CoA  (endoplasmic reticulum membrane)
   Genes: YALI0A06787g

32. B-hydroxyacyl-CoA dehydratase (trans-hexacos-2-enoyl-CoA) (2174)
   (S)-3-hydroxyhexacosanoyl-CoA <-> H2O + trans-hexacos-2-enoyl-CoA  (endoplasmic reticulum membrane)
   Genes: YALI0F11935g

33. trans-2-enoyl-CoA reductase (n-C26:0CoA) (2181)
   H+_p+1 + NADPH + trans-hexacos-2-enoyl-CoA -> NADP(+) + hexacosanoyl-CoA  (endoplasmic reticulum membrane)
   Genes: YALI0A04983g

34. oleoyl-CoA desaturase (n-C18:1CoA - n-C18:2CoA), ER membrane (yli0009)
   oleoyl-CoA + H+_p+1 + oxygen + NADH -> 2 H2O + NAD + linoleoyl-CoA  (endoplasmic reticulum membrane)
   Genes: YALI0F09603g or YALI0D25630g or YALI0E07787g or YALI0A16379g or YALI0E15818g or YALI0D02167g or YALI0A15147g or YALI0E07766g

Genes: YALI0E16016g, YALI0B20196g, YALI0A06787g, YALI0F11935g, YALI0A04983g, YALI0F09603g, YALI0D25630g, YALI0E07787g, YALI0A16379g, YALI0E15818g, YALI0D02167g, YALI0A15147g, YALI0E07766g